1529.18 (emmamglass/ProbioticsAndWomensHealth): Sulfur metabolism
Organism: Clostridium cadaveris
4 reactions and 5 genes.
The model file names no subsystems; reactions are grouped by the subsystem or pathway that their identifiers have in BiGG, VMH, KEGG or MetaCyc, so a group may be only a fragment of its pathway.
Identifiers like mlt:VC82_268 are KEGG genes, often of other species, which seem to stand in for this genome's matching genes.

reaction | equation | compartment | EC | gene rule | PMID
3'-Phospho-5'-Adenylyl Sulfate 3'-Phosphohydrolase | 3-phosphoadenylylsulfate + H2O => APS + Phosphate | cytosol | 3.1.3.7 | mlt:VC82_268 or ckl:CKL_1433 | -
Amp,Sulfite:Acceptor Oxidoreductase (Adenosine-5'-Phosphosulfate-Forming) | APS + FADH2 => FAD + AMP + H+ + Sulfite | cytosol | 1.8.99.2 | ruj:E5Z56_09525 | -
alkanesulfonate, reduced-FMN:oxygen oxidoreductase | Alkanesulfonate + O2 + FMNH2 <=> H2O + FMN + Sulfite + RCHO | cytosol | 1.14.14.5 | pam:PANA_1376 | -
Phosphoadenylyl-Sulfate Reductase (Thioredoxin) | 3-phosphoadenylylsulfate + trdrd <=> Adenosine 3-5-bisphosphate + H+ + Sulfite + trdox | cytosol | 1.8.4.8 | mif:Metin_0436 | -

Genes: mlt:VC82_268, ckl:CKL_1433, pam:PANA_1376, ruj:E5Z56_09525, mif:Metin_0436